iteration2_140601_ijo1366_reduced (dmccloskey/SBaaS): Pyruvate Metabolism
Organism: Escherichia coli str. K-12 substr. MG1655
16 reactions and 39 genes.

reaction | equation | compartment | EC | gene rule | PMID
OAADC: oxaloacetate decarboxylase | Oxaloacetate + H+ => Pyruvate + CO2 | cytoplasm | 1.1.1.38, 1.1.1.40, 4.1.1.3 | eda | -
PFL: pyruvate formate lyase | Pyruvate + Coenzyme A => Acetyl-CoA + Formate | cytoplasm | 2.3.1.54 | (pflA and pflB) or (pflA and tdcE) or (pflD and pflC) or ((pflA and pflB) and grcA) | -
PTAr: phosphotransacetylase | Acetyl-CoA + Phosphate => Acetyl phosphate + Coenzyme A | cytoplasm | 2.3.1.8 | pta or eutD | -
ACKr_reverse | ADP + Acetyl phosphate => Acetate + ATP | cytoplasm | - | tdcD or ackA or purT | -
ACKr: acetate kinase | Acetate + ATP => ADP + Acetyl phosphate | cytoplasm | 2.7.2.1, 2.7.2.15 | tdcD or ackA or purT | -
PTAr_reverse | Coenzyme A + Acetyl phosphate => Acetyl-CoA + Phosphate | cytoplasm | - | pta or eutD | -
ACALD_reverse | Acetyl-CoA + Nicotinamide adenine dinucleotide - reduced + H+ => Nicotinamide adenine dinucleotide + Acetaldehyde + Coenzyme A | cytoplasm | - | mhpF or adhE | -
ACALD: acetaldehyde dehydrogenase (acetylating) | Nicotinamide adenine dinucleotide + Acetaldehyde + Coenzyme A => Acetyl-CoA + Nicotinamide adenine dinucleotide - reduced + H+ | cytoplasm | 1.2.1.10 | mhpF or adhE | -
POR5_reverse | Acetyl-CoA + 2 Flavodoxin reduced + H+ + CO2 => Pyruvate + 2 flavodoxin semi oxidized + Coenzyme A | cytoplasm | - | (fldA and ydbK) or (fldB and ydbK) | -
POR5: pyruvate synthase | Pyruvate + 2 flavodoxin semi oxidized + Coenzyme A => Acetyl-CoA + 2 Flavodoxin reduced + H+ + CO2 | cytoplasm | - | (fldA and ydbK) or (fldB and ydbK) | -
LDH_D_reverse | Pyruvate + Nicotinamide adenine dinucleotide - reduced + H+ => D-Lactate + Nicotinamide adenine dinucleotide | cytoplasm | - | dld or ldhA | -
LDH_D: D-lactate dehydrogenase | D-Lactate + Nicotinamide adenine dinucleotide => Pyruvate + Nicotinamide adenine dinucleotide - reduced + H+ | cytoplasm | 1.1.1.28 | dld or ldhA | -
ALCD2x_reverse | Nicotinamide adenine dinucleotide - reduced + Acetaldehyde + H+ => Ethanol + Nicotinamide adenine dinucleotide | cytoplasm | - | adhP or adhE or frmA | -
ALCD2x: alcohol dehydrogenase (ethanol) | Ethanol + Nicotinamide adenine dinucleotide => Nicotinamide adenine dinucleotide - reduced + Acetaldehyde + H+ | cytoplasm | 1.1.1.1, 1.1.1.71 | adhP or adhE or frmA | -
ACS: acetyl-CoA synthetase | ATP + Acetate + Coenzyme A => Acetyl-CoA + Diphosphate + AMP | cytoplasm | 6.2.1.1 | acs | -
FHL: Formate-hydrogen lyase | Formate + H+ => H2 + CO2 | cytoplasm | - | (fdhF and (hyfA and hyfB and hyfC and hyfD and hyfE and hyfF and hyfG and hyfH and hyfI and hyfJ)) or (fdhF and (hycG and hycF and hycE and hycD and hycC and hycB)) | - Closed in the default model.